Reactions with no subsystem in an organism or community that the file does not name (part 25 of 167)
Subsystem of consensus_com (YunliEricHsieh/IMIC), a genome-scale metabolic model of an organism or community that the file does not name. It holds 47517 reactions and 12005 genes.

- MNXM1101474 + MNXM1107898 => MNXM1 + MNXM1102128 + MNXM1106095 in the cytosol_3. MNXR173115_c3, encoded by HLX45_03225 or HLX45_06045 or HLX45_07255 and HLX45_08160 or HLX45_13545.
- MNXM40333 + MNXM1102128 => MNXM3 + MNXM1104823 in the cytosol_3. MNXR188974_c3_r, no gene assigned.
- MNXM3 + MNXM1802 => MNXM1 + MNXM40333 + MNXM759 in the cytosol_3. MNXR95023_c3, encoded by HLX45_05065.
- MNXM1 + MNXM3 + MNXM729132 => MNXM11 + MNXM732890 in the cytosol_3. MNXR145437_c3, encoded by HLX45_09105.
- MNXM732890 => MNXM728294 + MNXM147499 in the cytosol_3. MNXR101080_c3, encoded by HLX45_05745.
- H2O + MNXM728294 => MNXM9 + MNXM1105760 in the cytosol_3. MNXR188533_c3, encoded by HLX45_06600.
- H2O + MNXM1 + MNXM1105760 => MNXM729302 + MNXM1103335 in the cytosol_3. MNXR190575_c3, encoded by HLX45_14715.
- MNXM3 + MNXM729302 + MNXM1104385 => 3 MNXM1 + MNXM11 + MNXM728294 + MNXM1101285 in the cytosol_3. MNXR188147_c3, no gene assigned.
- H2O + MNXM1101285 => MNXM9 + MNXM1103400 in the cytosol_3. MNXR188143_c3, encoded by HLX45_01485 or HLX45_06135.
- MNXM9 + MNXM1103400 => H2O + MNXM2183 in the cytosol_3. MNXR190454_c3_r, no gene assigned.
- H2O + MNXM2183 => MNXM9 + MNXM1103400 in the cytosol_3. MNXR190454_c3, encoded by HLX45_09640 or HLX45_11805.
- MNXM9 + MNXM1106000 => H2O + MNXM1104316 in the cytosol_3. MNXR187724_c3, encoded by HLX45_00115 or HLX45_02100.
- MNXM9 + MNXM1104266 => MNXM727276 + MNXM280 in the cytosol_3. MNXR188714_c3, encoded by HLX45_01080.
- MNXM40333 + MNXM280 => MNXM3 + MNXM26 in the cytosol_3. MNXR95269_c3_r, no gene assigned.
- MNXM3 + MNXM26 => MNXM40333 + MNXM280 in the cytosol_3. MNXR95269_c3, encoded by HLX45_01555 and HLX45_01560.
- MNXM727276 + MNXM280 => MNXM9 + MNXM1104266 in the cytosol_3. MNXR188714_c3_r, encoded by HLX45_07090 or HLX45_12130 or HLX45_12665.
- H2O + MNXM1104266 + MNXM46 => MNXM1 + MNXM727276 + MNXM1107753 in the cytosol_3. MNXR190844_c3, encoded by HLX45_09230.
- MNXM1107753 => MNXM89661 in the cytosol_3. MNXR191571_c3, encoded by HLX45_15110.
- MNXM89661 => MNXM25 + MNXM69 in the cytosol_3. MNXR191123_c3, encoded by HLX45_05855 or (HLX45_05845 and HLX45_05855).
- MNXM3 + MNXM727276 + MNXM25 => MNXM9 + MNXM1104774 + MNXM40333 in the cytosol_3. MNXR188878_c3, encoded by HLX45_14125.
- MNXM1104774 + MNXM353 => MNXM727276 + MNXM820 in the cytosol_3. MNXR188241_c3, no gene assigned.
- MNXM3 + MNXM727276 + MNXM729595 => MNXM11 + MNXM728294 + MNXM1103802 in the cytosol_3. MNXR190484_c3, no gene assigned.
- H2O + MNXM1103802 => MNXM1 + MNXM727276 + MNXM729595 in the cytosol_3. MNXR106949_c3, encoded by HLX45_07365.
- H2O + MNXM1 + MNXM3509 => MNXM729302 + MNXM386 in the cytosol_3. MNXR101425_c3, encoded by HLX45_00085 or HLX45_15525.
- MNXM1108138 + MNXM386 => MNXM9 + MNXM420 in the cytosol_3. MNXR146568_c3_r, encoded by HLX45_02660.
- MNXM9 + MNXM420 => MNXM1108138 + MNXM386 in the cytosol_3. MNXR146568_c3, encoded by HLX45_03480.
- MNXM1108138 + MNXM1993 => MNXM9 + MNXM6122 in the cytosol_3. MNXR150189_c3, encoded by HLX45_03910.
- MNXM3 + MNXM6122 => MNXM40333 + MNXM38120 in the cytosol_3. MNXR111793_c3, no gene assigned.
- MNXM40333 + MNXM1108073 => MNXM3 + MNXM727604 in the cytosol_3. MNXR191159_c3, encoded by HLX45_02810.
- MNXM3 + MNXM730 => MNXM40333 + MNXM1384 in the cytosol_3. MNXR95256_c3, encoded by HLX45_12400.
- MNXM1 + MNXM738702 + MNXM1384 => MNXM9 + MNXM5 + MNXM1062 in the cytosol_3. MNXR95530_c3, encoded by HLX45_04485 and HLX45_04480.
- MNXM5 + MNXM727276 + MNXM858 => MNXM1 + MNXM738702 + MNXM406 in the cytosol_3. MNXR107366_c3, encoded by HLX45_09295 and HLX45_10810.
- MNXM1 + MNXM1103718 + MNXM730435 => MNXM11 + MNXM730948 in the cytosol_3. MNXR153215_c3, encoded by HLX45_07125 or (HLX45_01745 and HLX45_03060) or (HLX45_02955 and HLX45_05915) or (HLX45_01735 and HLX45_01740 and HLX45_01745).
- MNXM3 + MNXM730948 => MNXM1 + MNXM40333 + MNXM1641 in the cytosol_3. MNXR153163_c3, encoded by HLX45_14125.
- MNXM1641 => MNXM1103302 + MNXM1168 in the cytosol_3. MNXR188381_c3, encoded by HLX45_11470.
- H2O + MNXM1103302 => MNXM9 + MNXM1104207 in the cytosol_3. MNXR188531_c3, encoded by HLX45_06600.
- MNXM3 + MNXM1104207 => MNXM1 + MNXM40333 + MNXM1103302 in the cytosol_3. MNXR190860_c3, encoded by HLX45_03550.
- MNXM1103302 + MNXM740943 => MNXM66 + MNXM732256 in the cytosol_3. MNXR147433_c3_r, encoded by HLX45_12980.
- MNXM66 + MNXM12236 => MNXM77 + MNXM12233 in the cytosol_3. MNXR99879_c3, encoded by HLX45_14290 or (HLX45_10220 and HLX45_10230) or (HLX45_10230 and HLX45_14290).
- H2O + MNXM77 => MNXM9 + MNXM460 in the cytosol_3. MNXR95764_c3, encoded by HLX45_08910.
- MNXM3 + MNXM460 => MNXM1 + MNXM40333 + MNXM77 in the cytosol_3. MNXR97361_c3, encoded by HLX45_01295.
- MNXM1 + MNXM1091982 => H2O + MNXM511 in the cytosol_3. MNXR153595_c3, encoded by HLX45_03240 or HLX45_14100.
- H2O + MNXM511 => MNXM1 + MNXM1091982 in the cytosol_3. MNXR153595_c3_r, encoded by HLX45_03240.
- MNXM3 + MNXM1091982 => MNXM9 + MNXM40333 + MNXM511 in the cytosol_3. MNXR153621_c3, encoded by HLX45_12075.
- 2 MNXM40333 => MNXM3 + MNXM728294 in the cytosol_3. MNXR95450_c3_r, encoded by HLX45_07935.
- MNXM3 + MNXM26 => MNXM11 + MNXM1092501 in the cytosol_3. MNXR154356_c3, encoded by HLX45_15885.
- MNXM3 + MNXM727276 + MNXM26 => MNXM11 + MNXM728294 + MNXM1104266 in the cytosol_3. MNXR190571_c3, encoded by HLX45_05540 or HLX45_15800.
- MNXM1104266 + MNXM1104944 => MNXM1 + MNXM727276 + MNXM1105798 in the cytosol_3. MNXR109490_c3, encoded by HLX45_10650.
- MNXM1 + MNXM1101474 + MNXM1105798 => MNXM11 + MNXM1104529 in the cytosol_3. MNXR106519_c3, encoded by HLX45_00980.
- MNXM732761 + MNXM1104529 => MNXM1 + MNXM1102128 + MNXM739668 in the cytosol_3. MNXR151858_c3, encoded by HLX45_01455.
- MNXM1102128 + MNXM1104134 => MNXM1104890 + MNXM734122 in the cytosol_3. MNXR188966_c3_r, encoded by HLX45_02800.
- MNXM1104890 + MNXM734122 => MNXM1102128 + MNXM1104134 in the cytosol_3. MNXR188966_c3, encoded by HLX45_03910.
- MNXM1102128 + MNXM1103774 => MNXM1104890 + MNXM730462 in the cytosol_3. MNXR188968_c3_r, encoded by HLX45_01215 or HLX45_01935 or HLX45_07625.
- 2 MNXM1 + 2 MNXM1104890 + MNXM737082 => 2 MNXM1102128 + MNXM1104084 in the cytosol_3. MNXR146698_c3, encoded by HLX45_05105.
- MNXM1102128 + MNXM1104136 => MNXM1103903 + MNXM1104890 in the cytosol_3. MNXR146701_c3_r, encoded by HLX45_07725 or HLX45_07730 or HLX45_09900 or HLX45_15860.
- MNXM1103903 + MNXM1104890 => MNXM1102128 + MNXM1104136 in the cytosol_3. MNXR146701_c3, encoded by HLX45_07725 or HLX45_07730 or HLX45_09900 or HLX45_15860.
- MNXM1102128 + MNXM1104601 => MNXM1104890 + MNXM733896 in the cytosol_3. MNXR146703_c3_r, encoded by HLX45_06820.
- MNXM1104890 + MNXM730462 => MNXM1102128 + MNXM1103774 in the cytosol_3. MNXR188968_c3, encoded by HLX45_14455.
- MNXM1102128 + MNXM1103691 => MNXM1104890 + MNXM732617 in the cytosol_3. MNXR188970_c3_r, encoded by HLX45_14455.
- MNXM1 + MNXM1107683 + MNXM1104890 => MNXM1102128 + MNXM737977 in the cytosol_3. MNXR147900_c3, encoded by HLX45_00780 and HLX45_01320 or HLX45_01400 or HLX45_01425 or HLX45_01700 or HLX45_02140 or HLX45_02800 or HLX45_03765 or HLX45_03845 or HLX45_03930 or HLX45_04325 or HLX45_04475 or HLX45_05355 or HLX45_05525 or HLX45_05745 or HLX45_05895 or HLX45_05900 or HLX45_06345 or HLX45_06465 or HLX45_06470 or HLX45_06600 or HLX45_06820 or HLX45_06825 or HLX45_07510 or HLX45_07520 or HLX45_07725 or HLX45_07730 or HLX45_08570 or HLX45_09640 or HLX45_09900 or HLX45_11800 or HLX45_11985 or HLX45_13045 or HLX45_13260 or HLX45_13765 or HLX45_14715 or HLX45_15110 or HLX45_15280 or HLX45_15510 or HLX45_15860 and HLX45_05855 and HLX45_06980 and HLX45_06985 and HLX45_11530 or HLX45_11535 and HLX45_14625 or HLX45_04685.
- MNXM1102128 + MNXM741785 => MNXM1104890 + MNXM4971 in the cytosol_3. MNXR108835_c3_r, no gene assigned.
- MNXM1104890 + MNXM733896 => MNXM1102128 + MNXM1104601 in the cytosol_3. MNXR146703_c3, encoded by HLX45_06820.
- MNXM1102128 + MNXM9851 => MNXM1104890 + MNXM736913 in the cytosol_3. MNXR108836_c3_r, encoded by HLX45_01400 or HLX45_02140 or HLX45_06820 or HLX45_07510 or HLX45_13260.
- MNXM1104890 + MNXM732617 => MNXM1102128 + MNXM1103691 in the cytosol_3. MNXR188970_c3, encoded by HLX45_14455.
- MNXM1102128 + MNXM1103684 => MNXM1104890 + MNXM2673 in the cytosol_3. MNXR188972_c3_r, no gene assigned.
- MNXM1104890 + MNXM4971 => MNXM1102128 + MNXM741785 in the cytosol_3. MNXR108835_c3, encoded by HLX45_01595.
- MNXM1102128 + MNXM739669 => MNXM1104529 + MNXM732762 in the cytosol_3. MNXR151860_c3_r, encoded by HLX45_02785.
- MNXM1104529 => MNXM1100890 in the cytosol_3. MNXR146642_c3, encoded by HLX45_00110.
- MNXM1100890 => MNXM1104529 in the cytosol_3. MNXR146642_c3_r, encoded by HLX45_11000.
- MNXM1104529 + MNXM732762 => MNXM1102128 + MNXM739669 in the cytosol_3. MNXR151860_c3, encoded by HLX45_02785.
- MNXM1102128 + MNXM728115 => MNXM1104529 + MNXM732171 in the cytosol_3. MNXR146661_c3_r, encoded by HLX45_01400 or HLX45_02140 or HLX45_05525 or HLX45_06820 or HLX45_07510 or HLX45_13045 or HLX45_13260.
- MNXM1104529 + MNXM732171 => MNXM1102128 + MNXM728115 in the cytosol_3. MNXR146661_c3, encoded by HLX45_01400 or HLX45_02140 or HLX45_05525 or HLX45_06820 or HLX45_07510 or HLX45_13045 or HLX45_13260.
- MNXM1102128 + MNXM13157 => MNXM1104890 + MNXM3152 in the cytosol_3. MNXR110814_c3_r, encoded by HLX45_01320 or HLX45_07520 or HLX45_13765.
- MNXM1104890 + MNXM736913 => MNXM1102128 + MNXM9851 in the cytosol_3. MNXR108836_c3, no gene assigned.
- MNXM1102128 + MNXM741363 => MNXM1104754 + MNXM738571 in the cytosol_3. MNXR147757_c3_r, encoded by HLX45_01320 or HLX45_07520.
- MNXM1103046 + MNXM738571 => MNXM1 + MNXM1103302 + MNXM1107699 in the cytosol_3. MNXR147240_c3, encoded by HLX45_02620.
- MNXM1 + MNXM1103302 + MNXM732196 => MNXM1103046 + MNXM730083 in the cytosol_3. MNXR148659_c3_r, encoded by HLX45_12910.
- MNXM1103046 + MNXM730083 => MNXM1 + MNXM1103302 + MNXM732196 in the cytosol_3. MNXR148659_c3, encoded by HLX45_00120 and HLX45_00125 and HLX45_06065 or HLX45_10955.
- MNXM1 + MNXM1103302 + MNXM741462 => MNXM738571 + MNXM1103500 in the cytosol_3. MNXR149037_c3_r, no gene assigned.
- MNXM738571 + MNXM1103500 => MNXM1 + MNXM1103302 + MNXM741462 in the cytosol_3. MNXR149037_c3, encoded by HLX45_04700.
- MNXM1 + MNXM1103302 + MNXM1105955 => MNXM1103046 + MNXM741340 in the cytosol_3. MNXR192357_c3_r, encoded by HLX45_01555 or HLX45_04390 or HLX45_09090 and HLX45_09095.
- MNXM1103046 + MNXM741340 => MNXM1 + MNXM1103302 + MNXM1105955 in the cytosol_3. MNXR192357_c3, encoded by HLX45_01555 or HLX45_04390 or HLX45_09090 and HLX45_09095.
- MNXM1103302 + MNXM11392 => MNXM66 + MNXM8379 in the cytosol_3. MNXR136255_c3_r, encoded by HLX45_05170.
- H2O + MNXM66 => MNXM9 + MNXM89612 in the cytosol_3. MNXR99894_c3, encoded by HLX45_14330.
- MNXM3 + MNXM89612 => MNXM1 + MNXM40333 + MNXM66 in the cytosol_3. MNXR100348_c3, encoded by HLX45_01310.
- MNXM1 + MNXM3 + MNXM355 => MNXM8 + MNXM11 in the cytosol_3. MNXR95841_c3, encoded by HLX45_01785.
- H2O + MNXM8 + MNXM75 => 2 MNXM1 + MNXM10 + MNXM26 in the cytosol_3. MNXR95749_c3, encoded by HLX45_02140.
- MNXM1 + MNXM10 + MNXM1108175 => MNXM8 + MNXM1233 in the cytosol_3. MNXR192072_c3, encoded by HLX45_01320 or HLX45_07520.
- MNXM8 + MNXM1233 => MNXM1 + MNXM10 + MNXM112 in the cytosol_3. MNXR173149_c3_r, encoded by HLX45_01320 or HLX45_07520.
- MNXM1 + MNXM10 + MNXM10331 => MNXM8 + MNXM14287 in the cytosol_3. MNXR112661_c3, encoded by HLX45_02405.
- H2O + MNXM821 + MNXM8 => 2 MNXM1 + MNXM10 + MNXM1094052 in the cytosol_3. MNXR95751_c3, encoded by HLX45_01400 or HLX45_11055.
- MNXM23 + MNXM1094052 => MNXM1108564 in the cytosol_3. MNXR192079_c3_r, encoded by HLX45_07365.
- MNXM1108564 => MNXM23 + MNXM1094052 in the cytosol_3. MNXR192079_c3, encoded by HLX45_06945.
- MNXM23 + MNXM737787 => MNXM1105732 + MNXM392 in the cytosol_3. MNXR104504_c3, encoded by HLX45_07510 or HLX45_13045.
- MNXM1105732 + MNXM46 => MNXM23 + MNXM1108206 in the cytosol_3. MNXR96100_c3, encoded by HLX45_01710 or HLX45_09350.
- MNXM3 + MNXM1108206 => MNXM40333 + MNXM1177 in the cytosol_3. MNXR96085_c3, encoded by HLX45_09885.
- MNXM1 + MNXM738702 + MNXM1177 => MNXM9 + MNXM5 + MNXM361 in the cytosol_3. MNXR96039_c3, encoded by HLX45_00690 and HLX45_07265.
- MNXM1 + MNXM738702 + MNXM361 => MNXM5 + MNXM353 in the cytosol_3. MNXR100734_c3, encoded by HLX45_04325 or HLX45_07550.
- MNXM3 + MNXM353 => MNXM1 + MNXM40333 + MNXM1334 in the cytosol_3. MNXR100737_c3, encoded by HLX45_05865.
- H2O + MNXM1334 => MNXM9 + MNXM142 in the cytosol_3. MNXR104846_c3, encoded by HLX45_10305.
- MNXM142 => MNXM729302 + MNXM159 in the cytosol_3. MNXR104714_c3, encoded by HLX45_08475.
- MNXM727276 + MNXM159 => MNXM1106156 + MNXM39 in the cytosol_3. MNXR188559_c3, encoded by HLX45_06815.
- MNXM1104266 + MNXM1106156 => MNXM727276 + MNXM147794 in the cytosol_3. MNXR105195_c3, encoded by HLX45_11790 or HLX45_12285.
- MNXM727276 + MNXM147794 => MNXM1104266 + MNXM1106156 in the cytosol_3. MNXR105195_c3_r, encoded by HLX45_11790 or HLX45_12285.
- MNXM1104266 + MNXM1653 => MNXM26 + MNXM1103616 in the cytosol_3. MNXR188245_c3, encoded by HLX45_06455.
- MNXM3 + MNXM26 => MNXM11 + MNXM1103443 in the cytosol_3. MNXR189032_c3, encoded by HLX45_06575.
- MNXM727276 + MNXM1103443 => MNXM1 + MNXM728294 + MNXM1104266 in the cytosol_3. MNXR189030_c3, encoded by HLX45_01400 or HLX45_02140 or HLX45_05525 or HLX45_06820 or HLX45_07510 or HLX45_13045 or HLX45_13260.
- H2O + MNXM1104266 + MNXM732866 => MNXM1 + MNXM727276 + MNXM730929 in the cytosol_3. MNXR188277_c3, encoded by HLX45_02410.
- MNXM1 + MNXM1602 => MNXM13 + MNXM404 in the cytosol_3. MNXR102180_c3, no gene assigned.
- MNXM1 + MNXM1024 + MNXM404 => MNXM13 + MNXM730790 in the cytosol_3. MNXR152695_c3, encoded by HLX45_08380.
- MNXM727276 + MNXM730790 => MNXM1104535 + MNXM1277 in the cytosol_3. MNXR153366_c3_r, encoded by HLX45_04010.
- MNXM1 + MNXM1104535 + MNXM1105937 => MNXM1105762 + MNXM1104459 in the cytosol_3. MNXR192635_c3, encoded by HLX45_01695.
- MNXM3 + MNXM60 + MNXM1104459 => MNXM1 + MNXM9 + MNXM40333 + MNXM1137668 in the cytosol_3. MNXR195395_c3, no gene assigned.
- H2O + MNXM1137668 => MNXM1104235 in the cytosol_3. MNXR195397_c3_r, encoded by HLX45_01400 or HLX45_02140 or HLX45_06820 or HLX45_07510 or HLX45_13045 or HLX45_13260.
- 2 MNXM1 + 2 MNXM738702 + MNXM1104235 => 2 MNXM5 + MNXM727276 + MNXM1105057 in the cytosol_3. MNXR145221_c3, encoded by HLX45_06060.
- MNXM3 + MNXM1105057 => MNXM1 + MNXM40333 + MNXM738283 in the cytosol_3. MNXR145601_c3, encoded by HLX45_00210.
- MNXM1 + MNXM1103557 => MNXM13 + MNXM1104823 in the cytosol_3. MNXR188594_c3, no gene assigned.
- MNXM1 + MNXM730308 => MNXM13 + MNXM146251 in the cytosol_3. MNXR142617_c3, encoded by HLX45_08520.
- MNXM146251 => MNXM727978 in the cytosol_3. MNXR143163_c3, no gene assigned.
- H2O + MNXM727978 => MNXM730267 in the cytosol_3. MNXR152226_c3, encoded by HLX45_09085 and HLX45_09090 and HLX45_09095 and HLX45_09100.
- MNXM730267 => MNXM23 + MNXM172 in the cytosol_3. MNXR151677_c3, encoded by HLX45_13205.
- MNXM1 + MNXM738702 + MNXM172 => MNXM5 + MNXM728793 in the cytosol_3. MNXR145015_c3, encoded by HLX45_14260.
- H2O + MNXM5 + MNXM735171 => MNXM1 + MNXM738702 + MNXM741173 + MNXM741240 in the cytosol_3. MNXR146360_c3, encoded by HLX45_00110.
- MNXM1 + MNXM741175 => MNXM13 + MNXM118 in the cytosol_3. MNXR102209_c3, encoded by HLX45_09585.
- MNXM3 + MNXM741173 + MNXM118 => MNXM1 + MNXM9 + MNXM40333 + MNXM731265 in the cytosol_3. MNXR145008_c3, encoded by HLX45_07440.
- MNXM1 + MNXM20 => MNXM13 + MNXM172 in the cytosol_3. MNXR102243_c3, encoded by HLX45_05525.
- MNXM1 + MNXM10 + MNXM172 => MNXM8 + MNXM728793 in the cytosol_3. MNXR145013_c3, encoded by HLX45_11825.
- MNXM3 + MNXM727276 + MNXM728793 => MNXM1 + MNXM11 + MNXM728294 + MNXM2334 in the cytosol_3. MNXR112714_c3, encoded by HLX45_04145.
- MNXM1 + MNXM730898 => MNXM13 + MNXM373 in the cytosol_3. MNXR103098_c3, encoded by HLX45_06065 or HLX45_10955.
- MNXM1 + MNXM3 + MNXM373 => MNXM11 + MNXM1104543 in the cytosol_3. MNXR190696_c3, encoded by HLX45_07090 or HLX45_12130 or HLX45_12665.
- MNXM3 + MNXM1104543 => MNXM1 + MNXM727276 + MNXM40333 in the cytosol_3. MNXR190944_c3, encoded by HLX45_01035 or HLX45_05070 or HLX45_09030.
- MNXM1 + MNXM737312 => H2O + MNXM13 + MNXM730221 in the cytosol_3. MNXR151441_c3, encoded by HLX45_02990 or HLX45_10290.
- MNXM741173 + MNXM730221 => MNXM20 + MNXM741664 in the cytosol_3. MNXR126234_c3_r, encoded by HLX45_15355.
- MNXM20 + MNXM1108206 => MNXM741173 + MNXM46 in the cytosol_3. MNXR192556_c3, encoded by HLX45_07125 or HLX45_09415 or HLX45_13215 or (HLX45_07120 and HLX45_13215).
- MNXM3 + MNXM46 => MNXM13 + MNXM40333 + MNXM73 in the cytosol_3. MNXR103099_c3, encoded by HLX45_06910.
- MNXM40333 + MNXM1104559 => MNXM728294 + MNXM1103428 in the cytosol_3. MNXR190163_c3_r, no gene assigned.
- H2O + MNXM1103428 => MNXM1 + MNXM9 + MNXM1104559 in the cytosol_3. MNXR189684_c3, encoded by HLX45_06135.
- MNXM1 + MNXM73 + MNXM1104559 => MNXM23 + MNXM1103428 in the cytosol_3. MNXR189836_c3, encoded by HLX45_00115.
- H2O + MNXM1103428 => MNXM1 + MNXM11 + MNXM1101868 in the cytosol_3. MNXR188549_c3, encoded by HLX45_14180.
- MNXM1 + MNXM7660 => MNXM13 + MNXM739592 in the cytosol_3. MNXR103233_c3, encoded by HLX45_09045 or HLX45_12180.
- MNXM1 + MNXM738702 + MNXM1093448 => MNXM5 + MNXM4930 in the cytosol_3. MNXR188806_c3, encoded by HLX45_03635 or (HLX45_02370 and HLX45_03635 and HLX45_07890 and HLX45_07895).
- MNXM5 + MNXM4930 => MNXM1 + MNXM738702 + MNXM1093448 in the cytosol_3. MNXR188806_c3_r, encoded by HLX45_01885.
- MNXM727276 + MNXM1093448 => MNXM1104266 + MNXM1103616 in the cytosol_3. MNXR190498_c3_r, encoded by HLX45_09640 or HLX45_11805.
- H2O + MNXM1104266 + MNXM69 => MNXM1 + MNXM727276 + MNXM1107192 in the cytosol_3. MNXR188337_c3, no gene assigned.
- MNXM8 + MNXM1107192 => MNXM1 + MNXM10 + MNXM46 in the cytosol_3. MNXR101439_c3, encoded by HLX45_00135.
- MNXM1 + MNXM10 + MNXM166689 => MNXM8 + MNXM18754 in the cytosol_3. MNXR116968_c3, encoded by HLX45_06910.
- MNXM8 + MNXM18754 => MNXM1 + MNXM10 + MNXM166689 in the cytosol_3. MNXR116968_c3_r, no gene assigned.
- MNXM1 + MNXM10 + MNXM17203 => MNXM8 + MNXM8527 in the cytosol_3. MNXR182037_c3, encoded by HLX45_11895.
- MNXM1102072 + MNXM8527 => MNXM1 + MNXM1102167 + MNXM7517 in the cytosol_3. MNXR122713_c3, encoded by HLX45_01760 or HLX45_03845 or HLX45_05355.
- MNXM1 + MNXM1102167 + MNXM300 => MNXM1102072 + MNXM29 in the cytosol_3. MNXR188155_c3_r, encoded by HLX45_08850.
- MNXM1102072 + MNXM123 => MNXM1 + MNXM1102167 + MNXM738804 in the cytosol_3. MNXR188219_c3, encoded by HLX45_03495 or HLX45_14845.
- MNXM1 + MNXM1102167 + MNXM726760 => MNXM1102072 + MNXM3507 in the cytosol_3. MNXR107476_c3_r, encoded by HLX45_05105.
- 2 MNXM1102072 + MNXM414 => 2 MNXM1 + 2 MNXM1102167 + MNXM739347 in the cytosol_3. MNXR146713_c3, encoded by HLX45_05765.
- MNXM1 + 2 MNXM1102167 + MNXM739345 => 2 MNXM1102072 + MNXM414 in the cytosol_3. MNXR146715_c3_r, no gene assigned.
- MNXM1102072 => MNXM1 + MNXM1101977 + MNXM1128 in the cytosol_3. MNXR190555_c3, encoded by HLX45_02155.
- MNXM1 + MNXM1101977 + MNXM408 => MNXM1103325 + MNXM124 in the cytosol_3. MNXR190714_c3_r, encoded by HLX45_02140 or HLX45_06820 or HLX45_07510 or HLX45_13260.
- MNXM1103325 + MNXM943 => MNXM1 + MNXM1101977 + MNXM6170 in the cytosol_3. MNXR190692_c3, encoded by HLX45_10530 and HLX45_10535.
- MNXM1 + MNXM1101977 + MNXM6170 => MNXM1103325 + MNXM943 in the cytosol_3. MNXR190692_c3_r, encoded by HLX45_11095.
- MNXM1 + MNXM3 + MNXM58 => MNXM11 + MNXM1103086 in the cytosol_3. MNXR188820_c3, encoded by HLX45_02730.
- MNXM3 + MNXM1103086 => MNXM1 + MNXM40333 + MNXM1104555 in the cytosol_3. MNXR190488_c3, encoded by HLX45_10700.
- MNXM1104555 + MNXM741334 => 2 MNXM1 + MNXM1103458 + MNXM726339 + MNXM729076 in the cytosol_3. MNXR145903_c3, encoded by HLX45_06045 or HLX45_06050 or HLX45_07255.
- H2O + MNXM1103458 => MNXM9 + MNXM728294 in the cytosol_3. MNXR190736_c3, no gene assigned.
- MNXM728294 + MNXM1104266 => MNXM727276 + MNXM1092501 in the cytosol_3. MNXR154162_c3_r, no gene assigned.
- MNXM727276 + MNXM1104572 => MNXM1104266 + MNXM1106160 in the cytosol_3. MNXR190507_c3, spontaneous (no gene).
- MNXM1104266 + MNXM737787 => MNXM727276 + MNXM418 in the cytosol_3. MNXR188826_c3, encoded by HLX45_11490 or HLX45_11995.
- MNXM1094289 + MNXM418 => MNXM26 + MNXM732925 in the cytosol_3. MNXR152864_c3, encoded by HLX45_15050.
- MNXM26 + MNXM729261 => MNXM1 + MNXM1104266 + MNXM739621 in the cytosol_3. MNXR146921_c3, encoded by HLX45_00780.
- MNXM1104266 + MNXM353 => MNXM727276 + MNXM739517 in the cytosol_3. MNXR145261_c3, encoded by HLX45_01885.
- H2O + MNXM727276 => 2 MNXM1 + MNXM1103458 + MNXM373 in the cytosol_3. MNXR190557_c3, encoded by HLX45_11400 or HLX45_15585.
- MNXM1103458 + MNXM740696 => MNXM727276 + MNXM2214 in the cytosol_3. MNXR152859_c3_r, encoded by HLX45_09105.
- MNXM727276 + MNXM2214 => MNXM1103458 + MNXM740696 in the cytosol_3. MNXR152859_c3, encoded by HLX45_06040 and HLX45_12970 and HLX45_08895 and HLX45_14965 and HLX45_08890.
- MNXM1106093 + MNXM740696 => MNXM727276 + MNXM731940 in the cytosol_3. MNXR145557_c3, encoded by HLX45_14905.
- MNXM3 + MNXM727276 + MNXM3382 => MNXM11 + MNXM728294 + MNXM733470 in the cytosol_3. MNXR157256_c3, encoded by HLX45_06040 or HLX45_12545 or HLX45_13110.
- MNXM728294 + MNXM737340 => MNXM1103622 in the cytosol_3. MNXR190613_c3_r, no gene assigned.
- MNXM1103622 => MNXM728294 + MNXM737340 in the cytosol_3. MNXR190613_c3, encoded by HLX45_05570.
- 2 MNXM1 + MNXM9 + MNXM728294 + MNXM1339 => H2O + MNXM3 + MNXM741486 in the cytosol_3. MNXR146403_c3_r, encoded by HLX45_01425 or HLX45_01700.
- MNXM3 + MNXM704 => MNXM1 + MNXM40333 + MNXM266 in the cytosol_3. MNXR95433_c3, encoded by HLX45_11430.
- MNXM1 + MNXM713 => MNXM13 + MNXM282 in the cytosol_3. MNXR101032_c3, encoded by HLX45_02730.
- MNXM735438 + MNXM162674 + MNXM282 => H2O + MNXM1 + MNXM1105927 + MNXM726339 + MNXM2212 in the cytosol_3. MNXR99492_c3, encoded by HLX45_02755 or HLX45_04370.
- 2 MNXM1 + 2 MNXM1107906 => MNXM735438 + MNXM732620 in the cytosol_3. MNXR191196_c3, encoded by HLX45_15850.
- MNXM732620 + MNXM738804 => H2O + MNXM8825 in the cytosol_3. MNXR101486_c3, encoded by HLX45_03740.
- MNXM741334 + MNXM8825 => H2O + MNXM729076 + MNXM738804 in the cytosol_3. MNXR145595_c3, encoded by HLX45_03740.
- H2O + MNXM3 + MNXM738804 => MNXM9 + MNXM11 + MNXM1102072 in the cytosol_3. MNXR188373_c3, encoded by HLX45_09900.
- MNXM1102072 + MNXM29 => MNXM1 + MNXM1102167 + MNXM300 in the cytosol_3. MNXR188155_c3, encoded by HLX45_12335.
- MNXM1 + MNXM1102167 + MNXM573 => MNXM1102072 + MNXM726800 in the cytosol_3. MNXR108123_c3_r, encoded by HLX45_02810.
- MNXM1102072 + MNXM3507 => MNXM1 + MNXM1102167 + MNXM726760 in the cytosol_3. MNXR107476_c3, encoded by HLX45_14455.
- MNXM1 + MNXM1102167 + MNXM858 => MNXM1102072 + MNXM4498 in the cytosol_3. MNXR110361_c3_r, encoded by HLX45_02800.
- 2 MNXM1102072 + MNXM414 => MNXM1 + 2 MNXM1102167 + MNXM739345 in the cytosol_3. MNXR146715_c3, encoded by HLX45_00115 or HLX45_02100.
- MNXM1 + MNXM1102167 + MNXM880 => MNXM1102072 + MNXM739671 in the cytosol_3. MNXR143579_c3_r, encoded by HLX45_02800.
- MNXM1102072 + MNXM726800 => MNXM1 + MNXM1102167 + MNXM573 in the cytosol_3. MNXR108123_c3, no gene assigned.
- MNXM1 + MNXM1102167 + MNXM2283 => MNXM1102072 + MNXM3506 in the cytosol_3. MNXR110363_c3_r, encoded by HLX45_14860 or HLX45_15770.
- MNXM1102072 + MNXM6707 => MNXM1 + MNXM1102167 + MNXM6067 in the cytosol_3. MNXR109269_c3, encoded by HLX45_01400 or HLX45_02140 or HLX45_05525 or HLX45_06820 or HLX45_07510 or HLX45_13045 or HLX45_13260.
- MNXM1 + MNXM1102167 + MNXM2865 => MNXM1102072 + MNXM735225 in the cytosol_3. MNXR110364_c3_r, encoded by HLX45_12870.
- MNXM1102072 + MNXM1903 => MNXM1 + MNXM1102167 + MNXM90440 in the cytosol_3. MNXR188982_c3, encoded by HLX45_04700.
- MNXM1 + MNXM1102167 + MNXM2152 => MNXM1102072 + MNXM414 in the cytosol_3. MNXR110922_c3_r, encoded by HLX45_15775.
- MNXM1102072 + MNXM4498 => MNXM1 + MNXM1102167 + MNXM858 in the cytosol_3. MNXR110361_c3, encoded by HLX45_02800.
- MNXM1102167 + MNXM739345 => MNXM1102072 + MNXM2152 in the cytosol_3. MNXR149828_c3_r, encoded by HLX45_01240 or HLX45_01635 or HLX45_12265.
- MNXM1102072 + MNXM739671 => MNXM1 + MNXM1102167 + MNXM880 in the cytosol_3. MNXR143579_c3, encoded by HLX45_02800.
- MNXM1 + MNXM738702 + MNXM1104774 => MNXM5 + MNXM727276 + MNXM172 in the cytosol_3. MNXR188864_c3, encoded by HLX45_15245.
- MNXM5 + MNXM727276 + MNXM172 => MNXM1 + MNXM738702 + MNXM1104774 in the cytosol_3. MNXR188864_c3_r, encoded by HLX45_14785 and HLX45_14790.
- MNXM1104774 => MNXM1107904 in the cytosol_3. MNXR188433_c3, encoded by HLX45_13930.
- MNXM23 + MNXM1107904 => MNXM1106156 + MNXM46 in the cytosol_3. MNXR106756_c3, encoded by HLX45_09295 and HLX45_10810.
- H2O + MNXM1106156 + MNXM46 => MNXM1 + MNXM727276 + MNXM1108543 in the cytosol_3. MNXR191988_c3, encoded by HLX45_13205.
- MNXM1108543 => H2O + MNXM1792 in the cytosol_3. MNXR191986_c3, encoded by HLX45_09030.
- H2O + MNXM1792 => MNXM1108543 in the cytosol_3. MNXR191986_c3_r, encoded by HLX45_09030.
- MNXM1108543 => MNXM23 + MNXM25 in the cytosol_3. MNXR145550_c3, encoded by HLX45_05390 or HLX45_06040 or HLX45_07695 or HLX45_08895 or HLX45_09665 or HLX45_10280 or HLX45_12970 or HLX45_14965 or HLX45_15585.
- MNXM23 + MNXM1 + MNXM256 => MNXM13 + MNXM1705 in the cytosol_3. MNXR102428_c3, encoded by HLX45_11795 or HLX45_13810 or HLX45_13845.
- MNXM159 + MNXM1705 => MNXM726902 + MNXM256 in the cytosol_3. MNXR151559_c3, encoded by HLX45_14455.
- MNXM3 + MNXM256 => MNXM40333 + MNXM1341 in the cytosol_3. MNXR104888_c3, encoded by HLX45_06090.
- MNXM40333 + MNXM1177 => MNXM3 + MNXM1108206 in the cytosol_3. MNXR96085_c3_r, encoded by HLX45_15850.
- H2O + MNXM735438 + MNXM1108206 => MNXM729302 + MNXM732620 + MNXM46 in the cytosol_3. MNXR154806_c3, encoded by HLX45_01240.
- MNXM1 + MNXM46 => MNXM23 + MNXM13 in the cytosol_3. MNXR102097_c3, encoded by HLX45_05390 or HLX45_10280 or HLX45_11400 or HLX45_15585.
- MNXM23 + H2O + MNXM3 => 3 MNXM1 + MNXM9 + MNXM728294 + MNXM73 in the cytosol_3. MNXR103140_c3, encoded by HLX45_00135 or HLX45_11830 and HLX45_07255.
- MNXM1 + MNXM737997 => MNXM13 + MNXM732052 in the cytosol_3. MNXR104719_c3, encoded by HLX45_06330 or HLX45_08235 or (HLX45_14650 and HLX45_14655) or (HLX45_14650 and HLX45_14655 and HLX45_14660).
- MNXM3 + MNXM732052 => MNXM1 + MNXM40333 + MNXM727604 in the cytosol_3. MNXR100328_c3, no gene assigned.
- MNXM1 + MNXM1492 => MNXM13 + MNXM1697 in the cytosol_3. MNXR104843_c3, encoded by HLX45_07125 or HLX45_09415 or HLX45_13215 or (HLX45_07400 and HLX45_07405 and HLX45_07410 and HLX45_07415 and HLX45_07420).
- MNXM3 + MNXM877 + MNXM1697 => MNXM1 + MNXM9 + MNXM40333 + MNXM1104880 in the cytosol_3. MNXR190579_c3, encoded by HLX45_10190 or HLX45_10690.
- MNXM1 + 2 MNXM738702 + MNXM1094296 => H2O + 2 MNXM5 + MNXM1091955 in the cytosol_3. MNXR163018_c3, no gene assigned.
- MNXM1091955 + MNXM1094297 => H2O + MNXM107 + MNXM1091744 in the cytosol_3. MNXR163016_c3, encoded by HLX45_10735.
- MNXM5 + MNXM602 => MNXM1 + MNXM738702 + MNXM114461 in the cytosol_3. MNXR134314_c3, encoded by HLX45_01240 or HLX45_01635 or HLX45_05895 or HLX45_06825 or HLX45_06975 or HLX45_09565 or HLX45_12265 or HLX45_14705.
- MNXM1 + MNXM738702 + MNXM114461 => MNXM5 + MNXM602 in the cytosol_3. MNXR134314_c3_r, encoded by HLX45_01890.
- MNXM5 + MNXM727276 + MNXM1107985 => MNXM1 + MNXM738702 + MNXM987 in the cytosol_3. MNXR107551_c3, encoded by HLX45_02395.
- MNXM1 + 2 MNXM738702 + MNXM1094296 => H2O + 2 MNXM5 + MNXM1091699 in the cytosol_3. MNXR163020_c3, no gene assigned.
- MNXM1094297 + MNXM1091699 => H2O + MNXM107 + MNXM1091709 in the cytosol_3. MNXR163017_c3, encoded by HLX45_10735.
- H2O + MNXM5 + MNXM473 => MNXM1 + MNXM738702 + MNXM737266 in the cytosol_3. MNXR152945_c3, encoded by HLX45_04395 or HLX45_09085.
- MNXM1 + MNXM738702 + 2 MNXM1094296 => MNXM5 + 2 MNXM1094298 in the cytosol_3. MNXR163022_c3, no gene assigned.
- MNXM1 + MNXM738702 + 2 MNXM1094298 => MNXM5 + 2 MNXM1094297 in the cytosol_3. MNXR163023_c3, encoded by HLX45_08450.
- MNXM5 + MNXM1118 => MNXM1 + MNXM738702 + MNXM732881 in the cytosol_3. MNXR147597_c3, encoded by HLX45_13265.
- MNXM1 + 8 MNXM83 + MNXM1103344 => 8 MNXM11 + MNXM1137672 in the cytosol_3. MNXR195387_c3, no gene assigned.
- H2O + MNXM1137672 => MNXM1 + MNXM9 + MNXM733031 in the cytosol_3. MNXR146667_c3, encoded by HLX45_02665 or HLX45_03355 or HLX45_12335.
- H2O + 2 MNXM1 + MNXM733673 => MNXM13 + 2 MNXM729302 + MNXM69 in the cytosol_3. MNXR105091_c3, encoded by HLX45_12680.
- H2O + MNXM735438 + MNXM69 => MNXM1 + MNXM732620 + MNXM291 in the cytosol_3. MNXR100305_c3, encoded by HLX45_01400 or HLX45_02140 or HLX45_13045.
- 4 MNXM1 + MNXM414 => 4 MNXM13 + MNXM735625 in the cytosol_3. MNXR105140_c3, encoded by HLX45_08080.
- 2 MNXM1 + 2 MNXM735438 + MNXM735625 => 2 MNXM13 + 2 MNXM732620 + MNXM351 in the cytosol_3. MNXR96883_c3, encoded by HLX45_08945.
- 3 MNXM737340 + MNXM351 => 3 MNXM25 + MNXM1108136 in the cytosol_3. MNXR146111_c3, encoded by HLX45_09190.
- MNXM1108136 + MNXM726711 => 2 MNXM1 + MNXM78362 in the cytosol_3. MNXR134211_c3, encoded by HLX45_02810.
- MNXM1 + 2 MNXM69 => MNXM13 + MNXM475 in the cytosol_3. MNXR100303_c3, no gene assigned.
- MNXM1 + MNXM10 + MNXM475 => MNXM8 + MNXM732052 in the cytosol_3. MNXR100682_c3_r, no gene assigned.
- MNXM8 + MNXM732052 => MNXM1 + MNXM10 + MNXM475 in the cytosol_3. MNXR100682_c3, no gene assigned.
- MNXM1 + MNXM10 + MNXM727389 => MNXM8 + MNXM7517 in the cytosol_3. MNXR182050_c3, no gene assigned.
- MNXM737340 + MNXM7517 => MNXM25 + MNXM727389 in the cytosol_3. MNXR153602_c3, encoded by HLX45_02420 or HLX45_13480 or HLX45_14905.
- MNXM1 + MNXM25 + MNXM729663 => MNXM738068 + MNXM820 in the cytosol_3. MNXR147683_c3, encoded by HLX45_01320 or HLX45_07520.
- MNXM738068 + MNXM1020 => 2 MNXM1 + MNXM1105732 + MNXM304 in the cytosol_3. MNXR96341_c3, encoded by HLX45_11370.
- MNXM1105732 + MNXM732866 => MNXM23 + MNXM199 in the cytosol_3. MNXR105217_c3, encoded by HLX45_07815 or HLX45_08080.
- MNXM20 + MNXM199 => MNXM741173 + MNXM732866 in the cytosol_3. MNXR96230_c3, encoded by HLX45_11695 or HLX45_13140.
- MNXM8 + MNXM727276 + MNXM732866 => MNXM10 + MNXM13 + MNXM1104531 in the cytosol_3. MNXR188587_c3, encoded by HLX45_09085 and HLX45_09090 and HLX45_09095 and HLX45_09100.
- MNXM1 + MNXM10 + MNXM232 => MNXM8 + MNXM191 in the cytosol_3. MNXR101872_c3, no gene assigned.
- H2O + MNXM8 + MNXM2212 => 2 MNXM1 + MNXM10 + MNXM29 in the cytosol_3. MNXR95752_c3, encoded by HLX45_02140.
- MNXM1 + MNXM10 + MNXM509 => MNXM8 + MNXM223 in the cytosol_3. MNXR101863_c3, encoded by HLX45_07365 or HLX45_07365.
- 2 MNXM735438 + MNXM223 => 2 MNXM1 + MNXM509 + 2 MNXM1107906 in the cytosol_3. MNXR191180_c3, encoded by HLX45_05240 or HLX45_13720.
- MNXM1 + 2 MNXM1107755 => MNXM270 + MNXM737103 in the cytosol_3. MNXR192030_c3, no gene assigned.
- MNXM3 + MNXM270 => MNXM1 + MNXM40333 + MNXM1105928 in the cytosol_3. MNXR192610_c3, encoded by HLX45_00110.
- H2O + MNXM1105928 => MNXM9 + MNXM270 in the cytosol_3. MNXR192637_c3, encoded by HLX45_06365.
- MNXM9 + MNXM625 => MNXM168 + MNXM1108138 in the cytosol_3. MNXR146171_c3, encoded by HLX45_12130 or HLX45_12665.
- MNXM158 + MNXM1108138 => MNXM9 + MNXM492 in the cytosol_3. MNXR153408_c3_r, encoded by HLX45_06060 or HLX45_11790 or HLX45_12285 or HLX45_12980.
- MNXM9 + MNXM647 => MNXM1108138 + MNXM733114 in the cytosol_3. MNXR146176_c3, encoded by HLX45_12130 or HLX45_12665.
- MNXM1108138 + MNXM733114 => MNXM9 + MNXM647 in the cytosol_3. MNXR146176_c3_r, encoded by HLX45_12130 or HLX45_12665.
- MNXM3 + MNXM647 => MNXM1 + MNXM40333 + MNXM736654 in the cytosol_3. MNXR153330_c3, encoded by HLX45_02395.
- 4 MNXM1 + MNXM735438 + 4 MNXM731962 => 2 H2O + 4 MNXM731953 in the cytosol_3. MNXR151780_c3, encoded by HLX45_01365 or HLX45_01370.
- MNXM731834 + 2 MNXM731953 => MNXM23 + 2 MNXM1 + 2 MNXM731962 in the cytosol_3. MNXR151787_c3, encoded by HLX45_00110.
- MNXM1 + MNXM1106093 => MNXM13 + MNXM1104266 in the cytosol_3. MNXR188377_c3, encoded by HLX45_01400 or HLX45_02140 or HLX45_05525 or HLX45_06820 or HLX45_07510 or HLX45_13260.
- MNXM1104266 + MNXM1104065 => MNXM1 + MNXM727276 + MNXM1105999 in the cytosol_3. MNXR190527_c3, encoded by HLX45_01425 or HLX45_01700 or HLX45_06480 or HLX45_09640.
- H2O + MNXM1105999 => MNXM26 + MNXM1104065 in the cytosol_3. MNXR190617_c3, no gene assigned.
- MNXM1104065 => MNXM1104944 in the cytosol_3. MNXR188639_c3_r, encoded by HLX45_08440 or HLX45_13585.
- MNXM1104944 => MNXM1104065 in the cytosol_3. MNXR188639_c3, encoded by HLX45_11050.
- MNXM1104266 + MNXM1104944 => MNXM1 + MNXM727276 + MNXM729920 in the cytosol_3. MNXR153672_c3, encoded by HLX45_05280.
- MNXM1 + MNXM727276 + MNXM1104627 => H2O + MNXM20 + MNXM1104266 in the cytosol_3. MNXR188216_c3, encoded by HLX45_03705 or HLX45_09435.
- MNXM1104266 + MNXM1277 => MNXM727276 + MNXM730605 in the cytosol_3. MNXR189782_c3, encoded by HLX45_09085.
- MNXM727276 + MNXM1092868 => MNXM1104266 + MNXM1093064 in the cytosol_3. MNXR157846_c3, encoded by HLX45_06200 or HLX45_07040 or (HLX45_00705 and HLX45_00710 and HLX45_00715) or (HLX45_00725 and HLX45_00730 and HLX45_02955).
- H2O + MNXM1093064 => MNXM1 + MNXM727276 + MNXM289 in the cytosol_3. MNXR157847_c3, encoded by HLX45_02240.
- 2 MNXM1 + 2 MNXM1107908 => MNXM735438 + MNXM732620 in the cytosol_3. MNXR191197_c3, encoded by HLX45_02665.
- MNXM732620 + MNXM738804 => H2O + MNXM1106044 in the cytosol_3. MNXR189722_c3, encoded by HLX45_07125 or (HLX45_01735 and HLX45_01740 and HLX45_01745).
- MNXM741334 + MNXM1106044 => H2O + MNXM729076 + MNXM738804 in the cytosol_3. MNXR145591_c3, encoded by HLX45_07125 or (HLX45_01735 and HLX45_01740 and HLX45_01745).
- H2O + MNXM738804 => MNXM729302 + MNXM159 + MNXM652 in the cytosol_3. MNXR101474_c3, encoded by HLX45_01745.
- MNXM729302 + MNXM159 + MNXM1093360 => H2O + MNXM1676 in the cytosol_3. MNXR109104_c3_r, encoded by HLX45_13265.
- H2O + MNXM1676 => MNXM729302 + MNXM159 + MNXM1093360 in the cytosol_3. MNXR109104_c3, encoded by HLX45_04475.
- MNXM729302 + MNXM159 + MNXM732923 => H2O + MNXM731932 in the cytosol_3. MNXR104315_c3_r, encoded by HLX45_07725 or HLX45_07730 or HLX45_09900 or HLX45_15860.
- H2O + MNXM731932 => MNXM729302 + MNXM159 + MNXM732923 in the cytosol_3. MNXR104315_c3, encoded by HLX45_07725 or HLX45_07730 or HLX45_09900 or HLX45_15860.
- 2 MNXM3 + MNXM729302 + MNXM60 => 2 MNXM1 + MNXM9 + 2 MNXM40333 + MNXM138 in the cytosol_3. MNXR96486_c3, encoded by HLX45_13045.
- MNXM741175 + MNXM138 => MNXM1 + MNXM9 + MNXM732471 in the cytosol_3. MNXR102137_c3, encoded by HLX45_09185.
- MNXM1 + MNXM73 + MNXM1102191 => MNXM23 + MNXM1103718 in the cytosol_3. MNXR188730_c3, encoded by HLX45_06620 or HLX45_15215 and HLX45_15220.
- MNXM1103718 + MNXM1105057 => MNXM1 + MNXM1102191 + MNXM738283 in the cytosol_3. MNXR188389_c3, encoded by HLX45_00210.
- MNXM741334 + MNXM1102191 => H2O + MNXM411 + MNXM729079 in the cytosol_3. MNXR146329_c3, encoded by HLX45_09190.
- MNXM40333 + MNXM411 => MNXM3 + MNXM266 in the cytosol_3. MNXR97053_c3_r, encoded by HLX45_11575.
- MNXM3 + MNXM266 => MNXM40333 + MNXM411 in the cytosol_3. MNXR97053_c3, no gene assigned.
- MNXM40333 + MNXM1102191 => MNXM3 + MNXM1103302 in the cytosol_3. MNXR190870_c3_r, encoded by HLX45_07935.
- MNXM1103302 + MNXM11358 => MNXM66 + MNXM8377 in the cytosol_3. MNXR136256_c3_r, encoded by HLX45_05170.
- MNXM66 + MNXM736328 => MNXM1 + MNXM1103302 + MNXM5272 in the cytosol_3. MNXR102590_c3, no gene assigned.
- MNXM1103302 + MNXM11398 => MNXM66 + MNXM8382 in the cytosol_3. MNXR136257_c3_r, encoded by HLX45_05170.
- MNXM66 + MNXM736325 => MNXM1 + MNXM1103302 + MNXM5271 in the cytosol_3. MNXR102591_c3, no gene assigned.
- MNXM1103302 + MNXM11396 => MNXM66 + MNXM8381 in the cytosol_3. MNXR136258_c3_r, encoded by HLX45_05170.
- MNXM66 + MNXM736316 => MNXM1 + MNXM1103302 + MNXM739994 in the cytosol_3. MNXR145990_c3, no gene assigned.
- MNXM1103302 + MNXM11360 => MNXM66 + MNXM8378 in the cytosol_3. MNXR136259_c3_r, no gene assigned.
- MNXM66 + MNXM736453 => MNXM1 + MNXM1103302 + MNXM739997 in the cytosol_3. MNXR145992_c3, no gene assigned.
- MNXM1103302 + MNXM11394 => MNXM66 + MNXM8380 in the cytosol_3. MNXR136260_c3_r, no gene assigned.
- MNXM66 + MNXM736319 => MNXM1 + MNXM1103302 + MNXM5269 in the cytosol_3. MNXR102596_c3, encoded by HLX45_05865 or HLX45_12110.
- MNXM1 + MNXM20 + MNXM256 => MNXM13 + MNXM3480 in the cytosol_3. MNXR105310_c3, encoded by HLX45_03765 or HLX45_07730 or HLX45_09900.
- MNXM1024 + MNXM3480 => MNXM256 + MNXM735017 in the cytosol_3. MNXR146793_c3, encoded by HLX45_11050.
- MNXM1103847 + MNXM256 => MNXM23 + MNXM1705 in the cytosol_3. MNXR190694_c3, encoded by HLX45_14455.
- MNXM1024 + MNXM1705 => MNXM256 + MNXM730605 in the cytosol_3. MNXR145928_c3, encoded by HLX45_12730 and HLX45_07350.
- MNXM256 + MNXM186 => MNXM739946 + MNXM1108350 in the cytosol_3. MNXR110598_c3, encoded by HLX45_14860 or HLX45_15770.
- MNXM736417 + MNXM1108350 => MNXM256 + MNXM460 in the cytosol_3. MNXR110599_c3, encoded by HLX45_13265.
- MNXM256 + MNXM733314 => MNXM1104056 + MNXM1108350 in the cytosol_3. MNXR143595_c3, encoded by HLX45_13265.
- MNXM1104056 => MNXM145 in the cytosol_3. MNXR189850_c3, encoded by HLX45_01825.
- MNXM145 => MNXM186 in the cytosol_3. MNXR104083_c3, no gene assigned.
- MNXM258 + MNXM186 => MNXM739945 + MNXM1107898 in the cytosol_3. MNXR146555_c3, encoded by HLX45_12430.
- MNXM1103428 + MNXM1107898 => MNXM1 + MNXM1104559 + MNXM1106095 in the cytosol_3. MNXR173116_c3, encoded by HLX45_03765 or HLX45_07725 or HLX45_07730 or HLX45_09565 or HLX45_09900 or HLX45_15860.
- MNXM1106095 => MNXM77 + MNXM739946 in the cytosol_3. MNXR153519_c3, encoded by HLX45_05825.
- MNXM739946 => MNXM77 in the cytosol_3. MNXR146574_c3, encoded by HLX45_04000.
- MNXM77 => MNXM9 + MNXM310 in the cytosol_3. MNXR101551_c3, encoded by HLX45_04680.